agita_genomic (mishakula-group/Dechloromonas_agitata_GSM): ethanol degradation II
Organism: an organism or community that the file does not name
43 reactions and 8 genes.

1. Acetate:CoA ligase (AMP-forming), EC 6.2.1.1
   ATP-c0 + CoA-c0 + Acetate-c0 -> PPi-c0 + H+-c0 + AMP-c0 + Acetyl-CoA-c0  (cytosol)
   Genes: NZ_KI912532_1_2342188_2344128 or NZ_KI912532_1_2902659_2904281 or NZ_KI912532_1_3363331_3361457 or NZ_KI912532_1_673582_671651
   KEGG R00235; MetaNetX MNXR95413

2. 2,5-dioxopentanoate:NADP+ 5-oxidoreductase, EC 1.2.1.26
   H2O-c0 + NADP-c0 + 2,5-Dioxopentanoate <-> 2 H+-c0 + 2-Oxoglutarate-c0 + NADPH-c0  (cytosol)
   Genes: NZ_KI912532_1_1338042_1336603 or NZ_KI912532_1_1972421_1970919
   KEGG R00264; MetaNetX MNXR106443

3. ethanol:NAD+ oxidoreductase, EC 1.1.1.1
   NAD-c0 + Ethanol-c0 <-> H+-c0 + NADH-c0 + Acetaldehyde-c0  (cytosol)
   Genes: NZ_KI912532_1_1578478_1579611
   KEGG R00754; MetaNetX MNXR95725

4. Acetaldehyde:NAD+ oxidoreductase, EC 1.2.1.5
   H2O-c0 + NAD-c0 + Acetaldehyde-c0 -> 2 H+-c0 + NADH-c0 + Acetate-c0  (cytosol)
   Genes: NZ_KI912532_1_1338042_1336603 or NZ_KI912532_1_1972421_1970919
   KEGG R00710; MetaNetX MNXR95749

5. ATP:acetate adenylyltransferase, EC 6.2.1.1
   ATP-c0 + Acetate-c0 -> PPi-c0 + Acetyl adenylate-c0  (cytosol)
   Genes: NZ_KI912532_1_2342188_2344128 or NZ_KI912532_1_2902659_2904281 or NZ_KI912532_1_3363331_3361457 or NZ_KI912532_1_673582_671651
   KEGG R00316; MetaNetX MNXR105307

6. acetyl adenylate:CoA acetyltransferase, EC 6.2.1.1
   CoA-c0 + Acetyl adenylate-c0 -> H+-c0 + AMP-c0 + Acetyl-CoA-c0  (cytosol)
   Genes: NZ_KI912532_1_2342188_2344128 or NZ_KI912532_1_2902659_2904281 or NZ_KI912532_1_3363331_3361457 or NZ_KI912532_1_673582_671651
   KEGG R00236; MetaNetX MNXR105304

7. 3-aminopropanal:NAD+ oxidoreductase, EC 1.2.1.5
   2 H+-c0 + NADH-c0 + beta-Alanine-c0 <-> H2O-c0 + NAD-c0 + 3-Aminopropanal-c0  (cytosol)
   Genes: NZ_KI912532_1_1338042_1336603 or NZ_KI912532_1_1972421_1970919
   KEGG R00904; MetaNetX MNXR95748

8. D-Glyceraldehyde:NAD+ oxidoreductase, EC 1.2.1.3, 1.1.1.70
   H2O-c0 + NAD-c0 + D-Glyceraldehyde-c0 -> 2 H+-c0 + NADH-c0 + Glycerate-c0  (cytosol)
   Genes: NZ_KI912532_1_1338042_1336603 or NZ_KI912532_1_1972421_1970919
   KEGG R01752; MetaNetX MNXR100310

9. retinol:NAD+ oxidoreductase, EC 1.1.1.1
   NAD-c0 + Retinol-c0 <-> H+-c0 + NADH-c0 + Retinal-c0  (cytosol)
   Genes: NZ_KI912532_1_1578478_1579611
   KEGG R02124; MetaNetX MNXR103439

10. Propane-1,3-diol:NAD+ 1-oxidoreductase, EC 1.1.1.202
   H+-c0 + NADH-c0 + Propanal-c0 <-> NAD-c0 + Optal-c0  (cytosol)
   Genes: NZ_KI912532_1_1578478_1579611
   KEGG R02377; MetaNetX MNXR95727

11. Glycerol:NAD+ oxidoreductase, EC 1.1.1.21, 1.1.1.139
   NAD-c0 + Glycerol-c0 -> H+-c0 + NADH-c0 + D-Glyceraldehyde-c0  (cytosol)
   Genes: NZ_KI912532_1_1578478_1579611 or NZ_KI912532_1_2258826_2259962
   KEGG R01036; MetaNetX MNXR95709 Closed in the default model.

12. Phenylethylalcohol:NAD+ oxidoreductase, EC 1.1.1.1
   NAD-c0 + 2-phenylethanol-c0 <-> H+-c0 + NADH-c0 + alpha-Tolualdehyde-c0  (cytosol)
   Genes: NZ_KI912532_1_1578478_1579611
   KEGG R02611; MetaNetX MNXR95722

13. 2-Propyn-1-al:NAD+ oxidoreductase, EC 1.2.1.3, 1.1.1.70
   H2O-c0 + NAD-c0 + 2-Propyn-1-al <-> 2 H+-c0 + NADH-c0 + Propynoate  (cytosol)
   Genes: NZ_KI912532_1_1338042_1336603 or NZ_KI912532_1_1972421_1970919
   KEGG R02940; MetaNetX MNXR107839

14. 4-Trimethylammoniobutanal:NAD+ 1-oxidoreductase, EC 1.2.1.47
   H2O-c0 + NAD-c0 + 4-Trimethylammoniobutanal <-> 2 H+-c0 + NADH-c0 + gamma-butyrobetaine-c0  (cytosol)
   Genes: NZ_KI912532_1_1338042_1336603 or NZ_KI912532_1_1972421_1970919
   KEGG R03283; MetaNetX MNXR108074

15. 3,4-Dihydroxyphenylacetaldehyde:NAD+ oxidoreductase, EC 1.2.1.29
   H2O-c0 + NAD-c0 + Protocatechuatealdehyde-c0 <-> 2 H+-c0 + NADH-c0 + Homoprotocatechuate-c0  (cytosol)
   Genes: NZ_KI912532_1_1338042_1336603 or NZ_KI912532_1_1972421_1970919
   KEGG R03300; MetaNetX MNXR94831

16. (S)-Methylmalonate semialdehyde:NAD+ oxidoreductase, EC 1.2.1.3, 1.1.1.70
   H2O-c0 + NAD-c0 + 3-Oxo-2-methylpropanoate-c0 <-> 2 H+-c0 + NADH-c0 + Methylmalonate-c0  (cytosol)
   Genes: NZ_KI912532_1_1338042_1336603 or NZ_KI912532_1_1972421_1970919

17. Imidazole acetaldehyde:NAD+ oxidoreductase, EC 1.2.1.3, 1.1.1.70
   H2O-c0 + NAD-c0 + Imidazole acetaldehyde-c0 <-> 2 H+-c0 + NADH-c0 + 4-Imidazoleacetate-c0  (cytosol)
   Genes: NZ_KI912532_1_1338042_1336603 or NZ_KI912532_1_1972421_1970919
   KEGG R04065; MetaNetX MNXR95745

18. 4-Hydroxyphenylethanol:NAD+ oxidoreductase, EC 1.1.1.1
   NAD-c0 + Tyrosol <-> H+-c0 + NADH-c0 + 4-Hydroxyphenylacetaldehyde-c0  (cytosol)
   Genes: NZ_KI912532_1_1578478_1579611
   KEGG R04304; MetaNetX MNXR108795

19. 3alpha,7alpha-Dihydroxy-5beta-cholestan-26-al:NAD+ oxidoreductase, EC 1.2.1.3, 1.1.1.70
   H2O-c0 + NAD-c0 + 3alpha,7alpha-Dihydroxy-5beta-cholestan-26-al <-> 2 H+-c0 + NADH-c0 + 3alpha,7alpha-Dihydroxy-5beta-cholestanate  (cytosol)
   Genes: NZ_KI912532_1_1338042_1336603 or NZ_KI912532_1_1972421_1970919
   KEGG R04506; MetaNetX MNXR108934

20. rxn03282, EC 1.1.1.1
   NAD-c0 + 5beta-Cholestane-3alpha,7alpha,26-triol <-> H+-c0 + NADH-c0 + 3alpha,7alpha-Dihydroxy-5beta-cholestan-26-al  (cytosol)
   Genes: NZ_KI912532_1_1578478_1579611
   KEGG R04805; MetaNetX MNXR109129

21. 3,4-dihydroxyphenylethyleneglycol:NAD+ oxidoreductase, EC 1.1.1.1
   NAD-c0 + 3,4-Dihydroxyphenylethyleneglycol-c0 <-> H+-c0 + NADH-c0 + 3,4-Dihydroxymandelaldehyde-c0  (cytosol)
   Genes: NZ_KI912532_1_1578478_1579611
   KEGG R04880; MetaNetX MNXR94833

22. 3,4-Dihydroxymandelaldehyde:NAD+ oxidoreductase, EC 1.2.1.5
   H2O-c0 + NAD-c0 + 3,4-Dihydroxymandelaldehyde-c0 <-> 2 H+-c0 + NADH-c0 + Dihydroxymandelic acid  (cytosol)
   Genes: NZ_KI912532_1_1338042_1336603 or NZ_KI912532_1_1972421_1970919
   KEGG R04882; MetaNetX MNXR109188

23. 3-Methoxy-4-hydroxyphenylglycolaldehyde:NAD+ oxidoreductase, EC 1.2.1.5
   H2O-c0 + NAD-c0 + 3-Methoxy-4-hydroxyphenylglycolaldehyde <-> 2 H+-c0 + NADH-c0 + Vanillylmandelic acid  (cytosol)
   Genes: NZ_KI912532_1_1338042_1336603 or NZ_KI912532_1_1972421_1970919
   KEGG R04891; MetaNetX MNXR109196

24. 5-Hydroxyindoleacetaldehyde:NAD+ oxidoreductase, EC 1.2.1.3, 1.1.1.70
   H2O-c0 + NAD-c0 + 5-Hydroxyindoleacetaldehyde-c0 <-> 2 H+-c0 + NADH-c0 + 5-Hydroxyindoleacetate  (cytosol)
   Genes: NZ_KI912532_1_1338042_1336603 or NZ_KI912532_1_1972421_1970919
   KEGG R04903; MetaNetX MNXR109205

25. N4-Acetylaminobutanal:NAD+ oxidoreductase, EC 1.2.1.3, 1.1.1.70
   H2O-c0 + NAD-c0 + N4-Acetylaminobutanal-c0 <-> 2 H+-c0 + NADH-c0 + 4-Acetamidobutanoate-c0  (cytosol)
   Genes: NZ_KI912532_1_1338042_1336603 or NZ_KI912532_1_1972421_1970919
   KEGG R05050; MetaNetX MNXR101805

26. Chloroacetaldehyde:NAD+ oxidoreductase, EC 1.2.1.3, 1.1.1.70
   H2O-c0 + NAD-c0 + 2-Chloroethanal <-> 2 H+-c0 + NADH-c0 + Chloroacetic acid  (cytosol)
   Genes: NZ_KI912532_1_1338042_1336603 or NZ_KI912532_1_1972421_1970919
   KEGG R05286; MetaNetX MNXR109457

27. 3-Methylbutanol:NAD(P) oxidoreductase, EC 1.1.1.1
   NAD-c0 + Isoamyl alcohol-c0 <-> H+-c0 + NADH-c0 + 3-Methylbutanal-c0  (cytosol)
   Genes: NZ_KI912532_1_1578478_1579611
   MetaNetX MNXR95720

28. Aldehyde:NAD+ oxidoreductase, EC 1.2.1.3, 1.1.1.70
   H2O-c0 + NAD-c0 + Perillaldehyde <-> 2 H+-c0 + NADH-c0 + Perillic acid  (cytosol)
   Genes: NZ_KI912532_1_1338042_1336603 or NZ_KI912532_1_1972421_1970919
   KEGG R06366; MetaNetX MNXR110183

29. 1-hydroxymethylnaphthalene:NAD+ oxidoreductase, EC 1.1.1.1
   NAD-c0 + 1-Naphthalenemethanol <-> H+-c0 + NADH-c0 + 1-Naphthaldehyde  (cytosol)
   Genes: NZ_KI912532_1_1578478_1579611
   KEGG R06917; MetaNetX MNXR110642

30. (2-naphthyl)methanol:NAD+ oxidoreductase, EC 1.1.1.1
   NAD-c0 + (2-Naphthyl)methanol <-> H+-c0 + NADH-c0 + 2-Naphthaldehyde  (cytosol)
   Genes: NZ_KI912532_1_1578478_1579611
   KEGG R06927; MetaNetX MNXR110652

31. Trichloroethanol:NAD+ oxidoreductase, EC 1.1.1.1
   H+-c0 + NADH-c0 + Chloral hydrate -> H2O-c0 + NAD-c0 + Trichloroethanol  (cytosol)
   Genes: NZ_KI912532_1_1578478_1579611
   KEGG R07105; MetaNetX MNXR110813

32. 4-Aminobutyraldehyde:NAD+ oxidoreductase, EC 1.2.1.3, 1.1.1.70
   H2O-c0 + NADP-c0 + 4-Aminobutanal-c0 -> 2 H+-c0 + NADPH-c0 + GABA-c0  (cytosol)
   Genes: NZ_KI912532_1_1338042_1336603 or NZ_KI912532_1_1972421_1970919
   KEGG R01986; MetaNetX MNXR94991

33. 1-octanal dehydrogenase (NAD+), EC 1.2.1.3, 1.1.1.70
   H2O-c0 + NAD-c0 + octanal-c0 <-> 2 H+-c0 + NADH-c0 + octanoate-c0  (cytosol)
   Genes: NZ_KI912532_1_1338042_1336603 or NZ_KI912532_1_1972421_1970919
   MetaNetX MNXR95760

34. alcophosphamide:NAD+ oxidoreductase, EC 1.1.1.1
   H+-c0 + NADH-c0 + Aldophosphamide <-> NAD-c0 + Alcophosphamide  (cytosol)
   Genes: NZ_KI912532_1_1578478_1579611
   KEGG R08281; MetaNetX MNXR111836

35. 4-aminobutanal:NAD+ 1-oxidoreductase, EC 1.2.1.3, 1.1.1.70
   H2O-c0 + NAD-c0 + 4-Aminobutanal-c0 -> 2 H+-c0 + NADH-c0 + GABA-c0  (cytosol)
   Genes: NZ_KI912532_1_1338042_1336603 or NZ_KI912532_1_1972421_1970919
   KEGG R02549; MetaNetX MNXR95191

36. 2-phenyl-1,3-propanediol monocarbamate:NAD+ oxidoreductase, EC 1.1.1.1
   NAD-c0 + 2-Phenyl-1,3-propanediol monocarbamate <-> H+-c0 + NADH-c0 + 3-Carbamoyl-2-phenylpropionaldehyde  (cytosol)
   Genes: NZ_KI912532_1_1578478_1579611
   KEGG R08306; MetaNetX MNXR111858

37. 4-hydroxy-5-phenyltetrahydro-1,3-oxazin-2-one:NAD+ oxidoreductase, EC 1.1.1.1
   NAD-c0 + 4-Hydroxy-5-phenyltetrahydro-1,3-oxazin-2-one <-> H+-c0 + NADH-c0 + 5-Phenyl-1,3-oxazinane-2,4-dione  (cytosol)
   Genes: NZ_KI912532_1_1578478_1579611
   KEGG R08310; MetaNetX MNXR111862

38. trans-3-Chloro-2-propene-1-ol:NAD+ oxidoreductase, EC 1.1.1.1
   NAD-c0 + trans-3-Chloro-2-propene-1-ol <-> H+-c0 + NADH-c0 + 3-Chloroallyl aldehyde  (cytosol)
   Genes: NZ_KI912532_1_1578478_1579611
   KEGG R05233; MetaNetX MNXR109409

39. cis-3-Chloro-2-propene-1-ol:NAD+ oxidoreductase, EC 1.1.1.1
   NAD-c0 + cis-3-Chloro-2-propene-1-ol <-> H+-c0 + NADH-c0 + cis-3-Chloroallyl aldehyde  (cytosol)
   Genes: NZ_KI912532_1_1578478_1579611
   KEGG R05234; MetaNetX MNXR109410

40. fatty aldehyde dehydrogenase, EC 1.2.1.3, 1.1.1.70
   H2O-c0 + NAD-c0 + 1-Octanal <-> 2 H+-c0 + NADH-c0 + octanoate-c0  (cytosol)
   Genes: NZ_KI912532_1_1338042_1336603 or NZ_KI912532_1_1972421_1970919

41. 3-Butyn-1-al:NAD+ oxidoreductase, EC 1.2.1.3, 1.1.1.70
   H2O-c0 + NAD-c0 + 3-Butyn-1-al <-> 2 H+-c0 + NADH-c0 + 3-Butynoate  (cytosol)
   Genes: NZ_KI912532_1_1338042_1336603 or NZ_KI912532_1_1972421_1970919

42. Indole-3-acetaldehyde:NAD+ oxidoreductase, EC 1.2.1.3, 1.1.1.70
   H2O-c0 + NAD-c0 + Indoleacetaldehyde-c0 -> 2 H+-c0 + NADH-c0 + Indoleacetate-c0  (cytosol)
   Genes: NZ_KI912532_1_1338042_1336603 or NZ_KI912532_1_1972421_1970919
   KEGG R02678; MetaNetX MNXR95744 Closed in the default model.

43. D-Glucuronolactone:NAD+ oxidoreductase, EC 1.2.1.3, 1.1.1.70
   2 H2O-c0 + NAD-c0 + Glucurone-c0 -> 3 H+-c0 + NADH-c0 + D-Glucarate-c0  (cytosol)
   Genes: NZ_KI912532_1_1338042_1336603 or NZ_KI912532_1_1972421_1970919
   KEGG R02957; MetaNetX MNXR95753

Genes: NZ_KI912532_1_2342188_2344128, NZ_KI912532_1_2902659_2904281, NZ_KI912532_1_3363331_3361457, NZ_KI912532_1_673582_671651, NZ_KI912532_1_1338042_1336603, NZ_KI912532_1_1972421_1970919, NZ_KI912532_1_1578478_1579611, NZ_KI912532_1_2258826_2259962